One subsystem of Subdoligranulum (TobyL98/RP2_gutFBA), a genome-scale metabolic model of Subdoligranulum variabile DSM 15176: 90 reactions and 22 genes.

- H+ + Malonyl-[acyl-carrier protein] + Octanoyl-ACP (n-C8:0ACP) => acyl carrier protein + 3-Oxodecanoyl-[acyl-carrier protein] + CO2 in the cytosol. 3-oxoacyl-[acyl-carrier-protein] synthase (n-C10:0) (EC 2.3.1.86), encoded by (411471.5.peg.1215 and 411471.5.peg.1219) or (411471.5.peg.4288 and 411471.5.peg.4292).
- H+ + NADPH + 3-Oxodecanoyl-[acyl-carrier protein] <=> NADP+ + (R)-3-Hydroxydecanoyl-[acyl-carrier protein] in the cytosol. 3-oxoacyl-[acyl-carrier-protein] reductase (n-C10:0) (EC 1.1.1.100, 2.3.1.-, 2.3.1.85), encoded by 411471.5.peg.1216 or 411471.5.peg.1293 or 411471.5.peg.1310 or 411471.5.peg.1637 or 411471.5.peg.3588 or 411471.5.peg.3886 or 411471.5.peg.4289 or 411471.5.peg.4366 or 411471.5.peg.4383 or 411471.5.peg.4692 or 411471.5.peg.545 or 411471.5.peg.842.
- (R)-3-Hydroxydecanoyl-[acyl-carrier protein] => H2O + trans-Dec-2-enoyl-[acyl-carrier protein] in the cytosol. 3-hydroxyacyl-[acyl-carrier-protein] dehydratase (n-C10:0) (EC 2.3.1.-, 2.3.1.85, 2.3.1.86), encoded by 411471.5.peg.1214 or 411471.5.peg.4287.
- acyl carrier protein + ATP + laurate => Dodecanoyl-ACP (n-C12:0ACP) + AMP + Diphosphate in the cytosol. acyl-[acyl-carrier-protein] synthetase  (n-C12:0) (EC 6.2.1.), no gene assigned.
- H+ + Malonyl-[acyl-carrier protein] + Dodecanoyl-ACP (n-C12:0ACP) => acyl carrier protein + 3-Oxotetradecanoyl-[acyl-carrier protein] + CO2 in the cytosol. 3-oxoacyl-[acyl-carrier-protein] synthase (n-C14:0) (EC 2.3.1.86), encoded by (411471.5.peg.1215 and 411471.5.peg.1219) or (411471.5.peg.4288 and 411471.5.peg.4292).
- H+ + NADPH + 3-Oxotetradecanoyl-[acyl-carrier protein] <=> NADP+ + (R)-3-Hydroxytetradecanoyl-[acyl-carrier protein] in the cytosol. 3-oxoacyl-[acyl-carrier-protein] reductase (n-C14:0) (EC 1.1.1.100, 2.3.1.-, 2.3.1.85), encoded by 411471.5.peg.1216 or 411471.5.peg.1293 or 411471.5.peg.1310 or 411471.5.peg.1637 or 411471.5.peg.3588 or 411471.5.peg.3886 or 411471.5.peg.4289 or 411471.5.peg.4366 or 411471.5.peg.4383 or 411471.5.peg.4692 or 411471.5.peg.545 or 411471.5.peg.842.
- (R)-3-Hydroxytetradecanoyl-[acyl-carrier protein] => H2O + trans-Tetradec-2-enoyl-[acyl-carrier protein] in the cytosol. 3-hydroxyacyl-[acyl-carrier-protein] dehydratase (n-C14:0) (EC 2.3.1.-, 2.3.1.85, 2.3.1.86), encoded by 411471.5.peg.1214 or 411471.5.peg.4287.
- H+ + Malonyl-[acyl-carrier protein] + 10-methyl-undecanoyl-ACP => acyl carrier protein + 12-methyl-3-oxo-tridecanoyl-ACP + CO2 in the cytosol. 10-methyl-undecanoyl-ACPmalonyl-[acyl-carrier-protein] C-acyltransferase (decarboxylating), encoded by (411471.5.peg.1215 and 411471.5.peg.1219) or (411471.5.peg.4288 and 411471.5.peg.4292).
- H+ + NADPH + 12-methyl-3-oxo-tridecanoyl-ACP <=> NADP+ + 12-methyl-3-hydroxy-tridecanoyl-ACP in the cytosol. 12-methyl-3-oxo-tridecanoyl-ACPNADP+ oxidoreductase, encoded by 411471.5.peg.1216 or 411471.5.peg.1293 or 411471.5.peg.1310 or 411471.5.peg.1637 or 411471.5.peg.3588 or 411471.5.peg.3886 or 411471.5.peg.4289 or 411471.5.peg.4366 or 411471.5.peg.4383 or 411471.5.peg.4692 or 411471.5.peg.545 or 411471.5.peg.842.
- 12-methyl-3-hydroxy-tridecanoyl-ACP => H2O + 12-methyl-trans-tridec-2-enoyl-ACP in the cytosol. 12-methyl-3-hydroxy-tridecanoyl-ACP hydro-lyase, encoded by 411471.5.peg.1214 or 411471.5.peg.4287.
- H+ + Malonyl-[acyl-carrier protein] + 10-methyl-dodecanoyl-ACP => acyl carrier protein + 12-methyl-3-oxo-tetra-decanoyl-ACP + CO2 in the cytosol. 10-methyl-dodecanoyl-ACPmalonyl-[acyl-carrier-protein] C-acyltransferase (decarboxylating), encoded by (411471.5.peg.1215 and 411471.5.peg.1219) or (411471.5.peg.4288 and 411471.5.peg.4292).
- H+ + NADPH + 12-methyl-3-oxo-tetra-decanoyl-ACP <=> NADP+ + 12-methyl-3-hydroxy-tetra-decanoyl-ACP in the cytosol. 12-methyl-3-oxo-tetra-decanoyl-ACPNADP+ oxidoreductase, encoded by 411471.5.peg.1216 or 411471.5.peg.1293 or 411471.5.peg.1310 or 411471.5.peg.1637 or 411471.5.peg.3588 or 411471.5.peg.3886 or 411471.5.peg.4289 or 411471.5.peg.4366 or 411471.5.peg.4383 or 411471.5.peg.4692 or 411471.5.peg.545 or 411471.5.peg.842.
- 12-methyl-3-hydroxy-tetra-decanoyl-ACP => H2O + 12-methyl-trans-tetra-dec-2-enoyl-ACP in the cytosol. 12-methyl-3-hydroxy-tetra-decanoyl-ACP hydro-lyase, encoded by 411471.5.peg.1214 or 411471.5.peg.4287.
- H+ + Malonyl-[acyl-carrier protein] + 11-methyl-dodecanoyl-ACP => acyl carrier protein + 13-methyl-3-oxo-tetra-decanoyl-ACP + CO2 in the cytosol. 11-methyl-dodecanoyl-ACPmalonyl-[acyl-carrier-protein] C-acyltransferase (decarboxylating), encoded by (411471.5.peg.1215 and 411471.5.peg.1219) or (411471.5.peg.4288 and 411471.5.peg.4292).
- H+ + NADPH + 13-methyl-3-oxo-tetra-decanoyl-ACP <=> NADP+ + 13-methyl-3-hydroxy-tetra-decanoyl-ACP in the cytosol. 13-methyl-3-oxo-tetra-decanoyl-ACPNADP+ oxidoreductase, encoded by 411471.5.peg.1216 or 411471.5.peg.1293 or 411471.5.peg.1310 or 411471.5.peg.1637 or 411471.5.peg.3588 or 411471.5.peg.3886 or 411471.5.peg.4289 or 411471.5.peg.4366 or 411471.5.peg.4383 or 411471.5.peg.4692 or 411471.5.peg.545 or 411471.5.peg.842.
- 13-methyl-3-hydroxy-tetra-decanoyl-ACP => H2O + 13-methyl-trans-tetra-dec-2-enoyl-ACP in the cytosol. 13-methyl-3-hydroxy-tetra-decanoyl-ACP hydro-lyase, encoded by 411471.5.peg.1214 or 411471.5.peg.4287.
- H+ + Malonyl-[acyl-carrier protein] + Decanoyl-ACP (n-C10:0ACP) => acyl carrier protein + 3-Oxododecanoyl-[acyl-carrier protein] + CO2 in the cytosol. 3-oxoacyl-[acyl-carrier-protein] synthase (n-C12:0) (EC 2.3.1.86), encoded by (411471.5.peg.1215 and 411471.5.peg.1219) or (411471.5.peg.4288 and 411471.5.peg.4292).
- H+ + NADPH + 3-Oxododecanoyl-[acyl-carrier protein] <=> NADP+ + (R)-3-Hydroxydodecanoyl-[acyl-carrier protein] in the cytosol. 3-oxoacyl-[acyl-carrier-protein] reductase (n-C12:0) (EC 1.1.1.100, 2.3.1.-, 2.3.1.85), encoded by 411471.5.peg.1216 or 411471.5.peg.1293 or 411471.5.peg.1310 or 411471.5.peg.1637 or 411471.5.peg.3588 or 411471.5.peg.3886 or 411471.5.peg.4289 or 411471.5.peg.4366 or 411471.5.peg.4383 or 411471.5.peg.4692 or 411471.5.peg.545 or 411471.5.peg.842.
- (R)-3-Hydroxydodecanoyl-[acyl-carrier protein] => H2O + trans-Dodec-2-enoyl-[acyl-carrier protein] in the cytosol. 3-hydroxyacyl-[acyl-carrier-protein] dehydratase (n-C12:0) (EC 2.3.1.-, 2.3.1.85, 2.3.1.86), encoded by 411471.5.peg.1214 or 411471.5.peg.4287.
- H+ + Malonyl-[acyl-carrier protein] + 12-methyl-tridecanoyl-ACP => acyl carrier protein + 14-methyl-3-oxo-pentadecanoyl-ACP + CO2 in the cytosol. 12-methyl-tridecanoyl-ACPmalonyl-[acyl-carrier-protein] C-acyltransferase (decarboxylating), encoded by (411471.5.peg.1215 and 411471.5.peg.1219) or (411471.5.peg.4288 and 411471.5.peg.4292).
- H+ + NADPH + 14-methyl-3-oxo-pentadecanoyl-ACP <=> NADP+ + 14-methyl-3-hydroxy-pentadecanoyl-ACP in the cytosol. 14-methyl-3-oxo-pentadecanoyl-ACPNADP+ oxidoreductase, encoded by 411471.5.peg.1216 or 411471.5.peg.1293 or 411471.5.peg.1310 or 411471.5.peg.1637 or 411471.5.peg.3588 or 411471.5.peg.3886 or 411471.5.peg.4289 or 411471.5.peg.4366 or 411471.5.peg.4383 or 411471.5.peg.4692 or 411471.5.peg.545 or 411471.5.peg.842.
- 14-methyl-3-hydroxy-pentadecanoyl-ACP => H2O + 14-methyl-trans-pentadec-2-enoyl-ACP in the cytosol. 14-methyl-3-hydroxy-pentadecanoyl-ACP hydro-lyase, encoded by 411471.5.peg.1214 or 411471.5.peg.4287.
- H+ + Malonyl-[acyl-carrier protein] + 12-methyl-tetra-decanoyl-ACP => acyl carrier protein + 14-methyl-3-oxo-hexa-decanoyl-ACP + CO2 in the cytosol. 12-methyl-tetra-decanoyl-ACPmalonyl-[acyl-carrier-protein] C-acyltransferase (decarboxylating), encoded by (411471.5.peg.1215 and 411471.5.peg.1219) or (411471.5.peg.4288 and 411471.5.peg.4292).
- H+ + NADPH + 14-methyl-3-oxo-hexa-decanoyl-ACP <=> NADP+ + 14-methyl-3-hydroxy-hexa-decanoyl-ACP in the cytosol. 14-methyl-3-oxo-hexa-decanoyl-ACPNADP+ oxidoreductase, encoded by 411471.5.peg.1216 or 411471.5.peg.1293 or 411471.5.peg.1310 or 411471.5.peg.1637 or 411471.5.peg.3588 or 411471.5.peg.3886 or 411471.5.peg.4289 or 411471.5.peg.4366 or 411471.5.peg.4383 or 411471.5.peg.4692 or 411471.5.peg.545 or 411471.5.peg.842.
- 14-methyl-3-hydroxy-hexa-decanoyl-ACP => H2O + 14-methyl-trans-hexa-dec-2-enoyl-ACP in the cytosol. 14-methyl-3-hydroxy-hexa-decanoyl-ACP hydro-lyase, encoded by 411471.5.peg.1214 or 411471.5.peg.4287.
- H+ + Malonyl-[acyl-carrier protein] + 13-methyl-tetra-decanoyl-ACP => acyl carrier protein + 15-methyl-3-oxo-hexa-decanoyl-ACP + CO2 in the cytosol. 13-methyl-tetra-decanoyl-ACPmalonyl-[acyl-carrier-protein] C-acyltransferase (decarboxylating), encoded by (411471.5.peg.1215 and 411471.5.peg.1219) or (411471.5.peg.4288 and 411471.5.peg.4292).
- H+ + NADPH + 15-methyl-3-oxo-hexa-decanoyl-ACP <=> NADP+ + 15-methyl-3-hydroxy-hexa-decanoyl-ACP in the cytosol. 15-methyl-3-oxo-hexa-decanoyl-ACPNADP+ oxidoreductase, encoded by 411471.5.peg.1216 or 411471.5.peg.1293 or 411471.5.peg.1310 or 411471.5.peg.1637 or 411471.5.peg.3588 or 411471.5.peg.3886 or 411471.5.peg.4289 or 411471.5.peg.4366 or 411471.5.peg.4383 or 411471.5.peg.4692 or 411471.5.peg.545 or 411471.5.peg.842.
- 15-methyl-3-hydroxy-hexa-decanoyl-ACP => H2O + 15-methyl-trans-hexa-dec-2-enoyl-ACP in the cytosol. 15-methyl-3-hydroxy-hexa-decanoyl-ACP hydro-lyase, encoded by 411471.5.peg.1214 or 411471.5.peg.4287.
- H+ + Malonyl-[acyl-carrier protein] + Myristoyl-ACP (n-C14:0ACP) => acyl carrier protein + 3-Oxohexadecanoyl-[acyl-carrier protein] + CO2 in the cytosol. 3-oxoacyl-[acyl-carrier-protein] synthase (n-C16:0) (EC 2.3.1.86), encoded by (411471.5.peg.1215 and 411471.5.peg.1219) or (411471.5.peg.4288 and 411471.5.peg.4292).
- H+ + NADPH + 3-Oxohexadecanoyl-[acyl-carrier protein] <=> NADP+ + R-3-hydroxypalmitoyl-[acyl-carrier protein] in the cytosol. 3-oxoacyl-[acyl-carrier-protein] reductase (n-C16:0) (EC 1.1.1.100, 2.3.1.-, 2.3.1.85), encoded by 411471.5.peg.1216 or 411471.5.peg.1293 or 411471.5.peg.1310 or 411471.5.peg.1637 or 411471.5.peg.3588 or 411471.5.peg.3886 or 411471.5.peg.4289 or 411471.5.peg.4366 or 411471.5.peg.4383 or 411471.5.peg.4692 or 411471.5.peg.545 or 411471.5.peg.842.
- R-3-hydroxypalmitoyl-[acyl-carrier protein] => H2O + trans-Hexadec-2-enoyl-[acyl-carrier protein] in the cytosol. 3-hydroxyacyl-[acyl-carrier-protein] dehydratase (n-C16:0) (EC 2.3.1.-, 2.3.1.85, 2.3.1.86), encoded by 411471.5.peg.1214 or 411471.5.peg.4287.
- H+ + Malonyl-[acyl-carrier protein] + Palmitoyl-ACP (n-C16:0ACP) => acyl carrier protein + 3-Oxooctadecanoyl-[acyl-carrier protein] + CO2 in the cytosol. 3-oxoacyl-[acyl-carrier-protein] synthase (n-C18:0) (EC 2.3.1.41), encoded by (411471.5.peg.1215 and 411471.5.peg.1219) or (411471.5.peg.4288 and 411471.5.peg.4292).
- H+ + NADPH + 3-Oxooctadecanoyl-[acyl-carrier protein] <=> NADP+ + (R)-3-Hydroxyoctadecanoyl-[acyl-carrier protein] in the cytosol. 3-oxoacyl-[acyl-carrier-protein] reductase (n-C18:0) (EC 1.1.1.100), encoded by 411471.5.peg.1216 or 411471.5.peg.1293 or 411471.5.peg.1310 or 411471.5.peg.1637 or 411471.5.peg.3588 or 411471.5.peg.3886 or 411471.5.peg.4289 or 411471.5.peg.4366 or 411471.5.peg.4383 or 411471.5.peg.4692 or 411471.5.peg.545 or 411471.5.peg.842.
- (R)-3-Hydroxyoctadecanoyl-[acyl-carrier protein] => H2O + trans-octadec-2-enoyl-[acyl-carrier protein] in the cytosol. 3-hydroxyacyl-[acyl-carrier-protein] dehydratase (n-C18:0) (EC 2.3.1.-, 4.2.1.-, 4.2.1.61), encoded by 411471.5.peg.1214 or 411471.5.peg.4287.
- H+ + Malonyl-[acyl-carrier protein] + 2-methylpropionyl-ACP,isobutyryl-ACP => acyl carrier protein + 4-methyl-3-oxo-pentanoyl-ACP + CO2 in the cytosol. 2-methylpropionyl-ACPmalonyl-[acyl-carrier-protein] C-acyltransferase (decarboxylating), encoded by (411471.5.peg.1215 and 411471.5.peg.1219) or (411471.5.peg.4288 and 411471.5.peg.4292).
- H+ + NADPH + 4-methyl-3-oxo-pentanoyl-ACP <=> NADP+ + 4-methyl-3-hydroxy-pentanoyl-ACP in the cytosol. 4-methyl-3-oxo-pentanoyl-ACPNADP+ oxidoreductase, encoded by 411471.5.peg.1216 or 411471.5.peg.1293 or 411471.5.peg.1310 or 411471.5.peg.1637 or 411471.5.peg.3588 or 411471.5.peg.3886 or 411471.5.peg.4289 or 411471.5.peg.4366 or 411471.5.peg.4383 or 411471.5.peg.4692 or 411471.5.peg.545 or 411471.5.peg.842.
- 4-methyl-3-hydroxy-pentanoyl-ACP => H2O + 4-methyl-trans-pent-2-enoyl-ACP in the cytosol. 4-methyl-3-hydroxy-pentanoyl-ACP hydro-lyase, encoded by 411471.5.peg.1214 or 411471.5.peg.4287.
- H+ + Malonyl-[acyl-carrier protein] + 3-methylbutanoyl-ACP,isovaleryl-ACP => acyl carrier protein + 5-methyl-3-oxo-hexanoyl-ACP + CO2 in the cytosol. 3-methylbutanoyl-ACPmalonyl-[acyl-carrier-protein] C-acyltransferase (decarboxylating), encoded by (411471.5.peg.1215 and 411471.5.peg.1219) or (411471.5.peg.4288 and 411471.5.peg.4292).
- H+ + NADPH + 5-methyl-3-oxo-hexanoyl-ACP <=> NADP+ + 5-methyl-3-hydroxy-hexanoyl-ACP in the cytosol. 5-methyl-3-oxo-hexanoyl-ACPNADP+ oxidoreductase, encoded by 411471.5.peg.1216 or 411471.5.peg.1293 or 411471.5.peg.1310 or 411471.5.peg.1637 or 411471.5.peg.3588 or 411471.5.peg.3886 or 411471.5.peg.4289 or 411471.5.peg.4366 or 411471.5.peg.4383 or 411471.5.peg.4692 or 411471.5.peg.545 or 411471.5.peg.842.
- 5-methyl-3-hydroxy-hexanoyl-ACP => H2O + 5-methyl-trans-hex-2-enoyl-ACP in the cytosol. 5-methyl-3-hydroxy-hexanoyl-ACP hydro-lyase, encoded by 411471.5.peg.1214 or 411471.5.peg.4287.
- H+ + 2-methylbutanoyl-ACP,2-methylbutyryl-ACP + Malonyl-[acyl-carrier protein] => acyl carrier protein + 4-methyl-3-oxo-hexanoyl-ACP + CO2 in the cytosol. 4-methyl-3-oxo-hexanoyl-ACPmalonyl-[acyl-carrier-protein] C-acyltransferase (decarboxylating), encoded by (411471.5.peg.1215 and 411471.5.peg.1219) or (411471.5.peg.4288 and 411471.5.peg.4292).
- H+ + NADPH + 4-methyl-3-oxo-hexanoyl-ACP <=> NADP+ + 4-methyl-3-hydroxy-hexanoyl-ACP in the cytosol. 4-methyl-3-oxo-hexanoyl-ACPNADP+ oxidoreductase, encoded by 411471.5.peg.1216 or 411471.5.peg.1293 or 411471.5.peg.1310 or 411471.5.peg.1637 or 411471.5.peg.3588 or 411471.5.peg.3886 or 411471.5.peg.4289 or 411471.5.peg.4366 or 411471.5.peg.4383 or 411471.5.peg.4692 or 411471.5.peg.545 or 411471.5.peg.842.
- 4-methyl-3-hydroxy-hexanoyl-ACP => H2O + 4-methyl-trans-hex-2-enoyl-ACP in the cytosol. 4-methyl-3-hydroxy-hexanoyl-ACP hydro-lyase, encoded by 411471.5.peg.1214 or 411471.5.peg.4287.
- H+ + Malonyl-[acyl-carrier protein] + 4-methyl-pentanoyl-ACP => acyl carrier protein + 6-methyl-3-oxo-heptanoyl-ACP + CO2 in the cytosol. 4-methyl-pentanoyl-ACPmalonyl-[acyl-carrier-protein] C-acyltransferase (decarboxylating), encoded by (411471.5.peg.1215 and 411471.5.peg.1219) or (411471.5.peg.4288 and 411471.5.peg.4292).
- H+ + NADPH + 6-methyl-3-oxo-heptanoyl-ACP <=> NADP+ + 6-methyl-3-hydroxy-heptanoyl-ACP in the cytosol. 6-methyl-3-oxo-heptanoyl-ACPNADP+ oxidoreductase, encoded by 411471.5.peg.1216 or 411471.5.peg.1293 or 411471.5.peg.1310 or 411471.5.peg.1637 or 411471.5.peg.3588 or 411471.5.peg.3886 or 411471.5.peg.4289 or 411471.5.peg.4366 or 411471.5.peg.4383 or 411471.5.peg.4692 or 411471.5.peg.545 or 411471.5.peg.842.
- 6-methyl-3-hydroxy-heptanoyl-ACP => H2O + 6-methyl-trans-hept-2-enoyl-ACP in the cytosol. 6-methyl-3-hydroxy-heptanoyl-ACP hydro-lyase, encoded by 411471.5.peg.1214 or 411471.5.peg.4287.
- H+ + Malonyl-[acyl-carrier protein] + 4-methyl-hexanoyl-ACP => acyl carrier protein + 6-methyl-3-oxo-octanoyl-ACP + CO2 in the cytosol. 4-methyl-hexanoyl-ACPmalonyl-[acyl-carrier-protein] C-acyltransferase (decarboxylating), encoded by (411471.5.peg.1215 and 411471.5.peg.1219) or (411471.5.peg.4288 and 411471.5.peg.4292).
- H+ + NADPH + 6-methyl-3-oxo-octanoyl-ACP <=> NADP+ + 6-methyl-3-hydroxy-octanoyl-ACP in the cytosol. 6-methyl-3-oxo-octanoyl-ACPNADP+ oxidoreductase, encoded by 411471.5.peg.1216 or 411471.5.peg.1293 or 411471.5.peg.1310 or 411471.5.peg.1637 or 411471.5.peg.3588 or 411471.5.peg.3886 or 411471.5.peg.4289 or 411471.5.peg.4366 or 411471.5.peg.4383 or 411471.5.peg.4692 or 411471.5.peg.545 or 411471.5.peg.842.
- 6-methyl-3-hydroxy-octanoyl-ACP => H2O + 6-methyl-trans-oct-2-enoyl-ACP in the cytosol. 6-methyl-3-hydroxy-octanoyl-ACP hydro-lyase, encoded by 411471.5.peg.1214 or 411471.5.peg.4287.
- H+ + Malonyl-[acyl-carrier protein] + 5-methyl-hexanoyl-ACP => acyl carrier protein + 7-methyl-3-oxo-octanoyl-ACP + CO2 in the cytosol. 5-methyl-hexanoyl-ACPmalonyl-[acyl-carrier-protein] C-acyltransferase (decarboxylating), encoded by (411471.5.peg.1215 and 411471.5.peg.1219) or (411471.5.peg.4288 and 411471.5.peg.4292).
- H+ + NADPH + 7-methyl-3-oxo-octanoyl-ACP <=> NADP+ + 7-methyl-3-hydroxy-octanoyl-ACP in the cytosol. 7-methyl-3-oxo-octanoyl-ACPNADP+ oxidoreductase, encoded by 411471.5.peg.1216 or 411471.5.peg.1293 or 411471.5.peg.1310 or 411471.5.peg.1637 or 411471.5.peg.3588 or 411471.5.peg.3886 or 411471.5.peg.4289 or 411471.5.peg.4366 or 411471.5.peg.4383 or 411471.5.peg.4692 or 411471.5.peg.545 or 411471.5.peg.842.
- 7-methyl-3-hydroxy-octanoyl-ACP => H2O + 7-methyl-trans-oct-2-enoyl-ACP in the cytosol. 7-methyl-3-hydroxy-octanoyl-ACP hydro-lyase, encoded by 411471.5.peg.1214 or 411471.5.peg.4287.
- H+ + Malonyl-[acyl-carrier protein] + Butyryl-ACP (n-C4:0ACP) => acyl carrier protein + 3-Oxohexanoyl-[acyl-carrier protein] + CO2 in the cytosol. 3-oxoacyl-[acyl-carrier-protein] synthase (n-C6:0) (EC 2.3.1.86), encoded by (411471.5.peg.1215 and 411471.5.peg.1219) or (411471.5.peg.4288 and 411471.5.peg.4292).
- H+ + NADPH + 3-Oxohexanoyl-[acyl-carrier protein] <=> NADP+ + (R)-3-Hydroxyhexanoyl-[acyl-carrier protein] in the cytosol. 3-oxoacyl-[acyl-carrier-protein] reductase (n-C6:0) (EC 1.1.1.100, 2.3.1.-, 2.3.1.85), encoded by 411471.5.peg.1216 or 411471.5.peg.1293 or 411471.5.peg.1310 or 411471.5.peg.1637 or 411471.5.peg.3588 or 411471.5.peg.3886 or 411471.5.peg.4289 or 411471.5.peg.4366 or 411471.5.peg.4383 or 411471.5.peg.4692 or 411471.5.peg.545 or 411471.5.peg.842.
- (R)-3-Hydroxyhexanoyl-[acyl-carrier protein] => H2O + trans-Hex-2-enoyl-[acyl-carrier protein] in the cytosol. 3-hydroxyacyl-[acyl-carrier-protein] dehydratase (n-C6:0) (EC 2.3.1.-, 2.3.1.85, 2.3.1.86), encoded by 411471.5.peg.1214 or 411471.5.peg.4287.
- H+ + Malonyl-[acyl-carrier protein] + 6-methyl-heptanoyl-ACP => acyl carrier protein + 8-methyl-3-oxo-nonanoyl-ACP + CO2 in the cytosol. 6-methyl-heptanoyl-ACPmalonyl-[acyl-carrier-protein] C-acyltransferase (decarboxylating), encoded by (411471.5.peg.1215 and 411471.5.peg.1219) or (411471.5.peg.4288 and 411471.5.peg.4292).
- H+ + NADPH + 8-methyl-3-oxo-nonanoyl-ACP <=> NADP+ + 8-methyl-3-hydroxy-nonanoyl-ACP in the cytosol. 8-methyl-3-oxo-nonanoyl-ACPNADP+ oxidoreductase, encoded by 411471.5.peg.1216 or 411471.5.peg.1293 or 411471.5.peg.1310 or 411471.5.peg.1637 or 411471.5.peg.3588 or 411471.5.peg.3886 or 411471.5.peg.4289 or 411471.5.peg.4366 or 411471.5.peg.4383 or 411471.5.peg.4692 or 411471.5.peg.545 or 411471.5.peg.842.
- 8-methyl-3-hydroxy-nonanoyl-ACP => H2O + 8-methyl-trans-non-2-enoyl-ACP in the cytosol. 8-methyl-3-hydroxy-nonanoyl-ACP hydro-lyase, encoded by 411471.5.peg.1214 or 411471.5.peg.4287.
- H+ + Malonyl-[acyl-carrier protein] + 6-methyl-octanoyl-ACP => acyl carrier protein + 8-methyl-3-oxo-decanoyl-ACP + CO2 in the cytosol. 6-methyl-octanoyl-ACPmalonyl-[acyl-carrier-protein] C-acyltransferase (decarboxylating), encoded by (411471.5.peg.1215 and 411471.5.peg.1219) or (411471.5.peg.4288 and 411471.5.peg.4292).
- H+ + NADPH + 8-methyl-3-oxo-decanoyl-ACP <=> NADP+ + 8-methyl-3-hydroxy-decanoyl-ACP in the cytosol. 8-methyl-3-oxo-decanoyl-ACPNADP+ oxidoreductase, encoded by 411471.5.peg.1216 or 411471.5.peg.1293 or 411471.5.peg.1310 or 411471.5.peg.1637 or 411471.5.peg.3588 or 411471.5.peg.3886 or 411471.5.peg.4289 or 411471.5.peg.4366 or 411471.5.peg.4383 or 411471.5.peg.4692 or 411471.5.peg.545 or 411471.5.peg.842.
- 8-methyl-3-hydroxy-decanoyl-ACP => H2O + 8-methyl-trans-dec-2-enoyl-ACP in the cytosol. 8-methyl-3-hydroxy-decanoyl-ACP hydro-lyase, encoded by 411471.5.peg.1214 or 411471.5.peg.4287.
- H+ + Malonyl-[acyl-carrier protein] + 7-methyl-octanoyl-ACP => acyl carrier protein + 9-methyl-3-oxo-decanoyl-ACP + CO2 in the cytosol. 7-methyl-octanoyl-ACPmalonyl-[acyl-carrier-protein] C-acyltransferase (decarboxylating), encoded by (411471.5.peg.1215 and 411471.5.peg.1219) or (411471.5.peg.4288 and 411471.5.peg.4292).
- H+ + NADPH + 9-methyl-3-oxo-decanoyl-ACP <=> NADP+ + 9-methyl-3-hydroxy-decanoyl-ACP in the cytosol. 9-methyl-3-oxo-decanoyl-ACPNADP+ oxidoreductase, encoded by 411471.5.peg.1216 or 411471.5.peg.1293 or 411471.5.peg.1310 or 411471.5.peg.1637 or 411471.5.peg.3588 or 411471.5.peg.3886 or 411471.5.peg.4289 or 411471.5.peg.4366 or 411471.5.peg.4383 or 411471.5.peg.4692 or 411471.5.peg.545 or 411471.5.peg.842.
- 9-methyl-3-hydroxy-decanoyl-ACP => H2O + 9-methyl-trans-dec-2-enoyl-ACP in the cytosol. 9-methyl-3-hydroxy-decanoyl-ACP hydro-lyase, encoded by 411471.5.peg.1214 or 411471.5.peg.4287.
- H+ + Malonyl-[acyl-carrier protein] + Hexanoyl-ACP (n-C6:0ACP) => acyl carrier protein + 3-Oxooctanoyl-[acyl-carrier protein] + CO2 in the cytosol. 3-oxoacyl-[acyl-carrier-protein] synthase (n-C8:0) (EC 2.3.1.86), encoded by (411471.5.peg.1215 and 411471.5.peg.1219) or (411471.5.peg.4288 and 411471.5.peg.4292).
- H+ + NADPH + 3-Oxooctanoyl-[acyl-carrier protein] <=> NADP+ + (R)-3-Hydroxyoctanoyl-[acyl-carrier protein] in the cytosol. 3-oxoacyl-[acyl-carrier-protein] reductase (n-C8:0) (EC 1.1.1.100, 2.3.1.-, 2.3.1.85), encoded by 411471.5.peg.1216 or 411471.5.peg.1293 or 411471.5.peg.1310 or 411471.5.peg.1637 or 411471.5.peg.3588 or 411471.5.peg.3886 or 411471.5.peg.4289 or 411471.5.peg.4366 or 411471.5.peg.4383 or 411471.5.peg.4692 or 411471.5.peg.545 or 411471.5.peg.842.
- (R)-3-Hydroxyoctanoyl-[acyl-carrier protein] => H2O + trans-Oct-2-enoyl-[acyl-carrier protein] in the cytosol. 3-hydroxyacyl-[acyl-carrier-protein] dehydratase (n-C8:0) (EC 2.3.1.-, 2.3.1.85, 2.3.1.86), encoded by 411471.5.peg.1214 or 411471.5.peg.4287.
- H+ + Malonyl-[acyl-carrier protein] + 8-methyl-decanoyl-ACP => acyl carrier protein + 10-methyl-3-oxo-dodecanoyl-ACP + CO2 in the cytosol. 8-methyl-decanoyl-ACPmalonyl-[acyl-carrier-protein] C-acyltransferase (decarboxylating), encoded by (411471.5.peg.1215 and 411471.5.peg.1219) or (411471.5.peg.4288 and 411471.5.peg.4292).
- H+ + NADPH + 10-methyl-3-oxo-dodecanoyl-ACP <=> NADP+ + 10-methyl-3-hydroxy-dodecanoyl-ACP in the cytosol. 10-methyl-3-oxo-dodecanoyl-ACPNADP+ oxidoreductase, encoded by 411471.5.peg.1216 or 411471.5.peg.1293 or 411471.5.peg.1310 or 411471.5.peg.1637 or 411471.5.peg.3588 or 411471.5.peg.3886 or 411471.5.peg.4289 or 411471.5.peg.4366 or 411471.5.peg.4383 or 411471.5.peg.4692 or 411471.5.peg.545 or 411471.5.peg.842.
- 10-methyl-3-hydroxy-dodecanoyl-ACP => H2O + 10-methyl-trans-dodec-2-enoyl-ACP in the cytosol. 10-methyl-3-hydroxy-dodecanoyl-ACP hydro-lyase, encoded by 411471.5.peg.1214 or 411471.5.peg.4287.
- H+ + Malonyl-[acyl-carrier protein] + 8-methyl-nonanoyl-ACP => acyl carrier protein + 10-methyl-3-oxo-undecanoyl-ACP + CO2 in the cytosol. 8-methyl-nonanoyl-ACPmalonyl-[acyl-carrier-protein] C-acyltransferase (decarboxylating), encoded by (411471.5.peg.1215 and 411471.5.peg.1219) or (411471.5.peg.4288 and 411471.5.peg.4292).
- H+ + NADPH + 10-methyl-3-oxo-undecanoyl-ACP <=> NADP+ + 10-methyl-3-hydroxy-undecanoyl-ACP in the cytosol. 10-methyl-3-oxo-undecanoyl-ACPNADP+ oxidoreductase, encoded by 411471.5.peg.1216 or 411471.5.peg.1293 or 411471.5.peg.1310 or 411471.5.peg.1637 or 411471.5.peg.3588 or 411471.5.peg.3886 or 411471.5.peg.4289 or 411471.5.peg.4366 or 411471.5.peg.4383 or 411471.5.peg.4692 or 411471.5.peg.545 or 411471.5.peg.842.
- 10-methyl-3-hydroxy-undecanoyl-ACP => H2O + 10-methyl-trans-undec-2-enoyl-ACP in the cytosol. 10-methyl-3-hydroxy-undecanoyl-ACP hydro-lyase, encoded by 411471.5.peg.1214 or 411471.5.peg.4287.
- H+ + Malonyl-[acyl-carrier protein] + 9-methyl-decanoyl-ACP => acyl carrier protein + 11-methyl-3-oxo-dodecanoyl-ACP + CO2 in the cytosol. 9-methyl-decanoyl-ACPmalonyl-[acyl-carrier-protein] C-acyltransferase (decarboxylating), encoded by (411471.5.peg.1215 and 411471.5.peg.1219) or (411471.5.peg.4288 and 411471.5.peg.4292).
- H+ + NADPH + 11-methyl-3-oxo-dodecanoyl-ACP <=> NADP+ + 11-methyl-3-hydroxy-dodecanoyl-ACP in the cytosol. 11-methyl-3-oxo-dodecanoyl-ACPNADP+ oxidoreductase, encoded by 411471.5.peg.1216 or 411471.5.peg.1293 or 411471.5.peg.1310 or 411471.5.peg.1637 or 411471.5.peg.3588 or 411471.5.peg.3886 or 411471.5.peg.4289 or 411471.5.peg.4366 or 411471.5.peg.4383 or 411471.5.peg.4692 or 411471.5.peg.545 or 411471.5.peg.842.
- 11-methyl-3-hydroxy-dodecanoyl-ACP => H2O + 11-methyl-trans-dodec-2-enoyl-ACP in the cytosol. 11-methyl-3-hydroxy-dodecanoyl-ACP hydro-lyase, encoded by 411471.5.peg.1214 or 411471.5.peg.4287.
- (R)-3-hydroxybutanoyl-CoA(4-) <=> H2O + crotonoyl-CoA(4-) in the cytosol. 3-hydroxyacyl-CoA ((R)-3-hydroxybutanoyl-CoA), encoded by 411471.5.peg.2492 or 411471.5.peg.3228.
- H+ + NADH + Acetoacetyl-CoA <=> (S)-3-hydroxybutanoyl-CoA(4-) + NAD+ in the cytosol. 3-hydroxyacyl-CoA dehydrogenase (acetoacetyl-CoA) (EC 1.1.1.35), encoded by 411471.5.peg.2493 or 411471.5.peg.3229.
- H+ + NADH + 3-Oxohexanoyl-CoA <=> NAD+ + (S)-3-Hydroxyhexanoyl-CoA in the cytosol. 3-hydroxyacyl-CoA dehydrogenase (3-oxohexanoyl-CoA) (EC 1.1.1.211, 1.1.1.35), encoded by 411471.5.peg.2493 or 411471.5.peg.3229.
- H+ + NADH + 3-Oxooctanoyl-CoA <=> NAD+ + (S)-3-Hydroxyoctanoyl-CoA in the cytosol. 3-hydroxyacyl-CoA dehydrogenase (3-oxooctanoyl-CoA) (EC 1.1.1.211, 1.1.1.35), encoded by 411471.5.peg.2493 or 411471.5.peg.3229.
- H+ + NADH + 3-Oxodecanoyl-CoA <=> NAD+ + (S)-3-Hydroxydecanoyl-CoA in the cytosol. 3-hydroxyacyl-CoA dehydrogenase (3-oxodecanoyl-CoA) (EC 1.1.1.211, 1.1.1.35), encoded by 411471.5.peg.2493 or 411471.5.peg.3229.
- H+ + NADH + 3-Oxododecanoyl-CoA <=> NAD+ + (S)-3-Hydroxydodecanoyl-CoA in the cytosol. 3-hydroxyacyl-CoA dehydrogenase (3-oxododecanoyl-CoA) (EC 1.1.1.211, 1.1.1.35), encoded by 411471.5.peg.2493 or 411471.5.peg.3229.
- H+ + NADH + 3-Oxotetradecanoyl-CoA <=> NAD+ + (S)-3-Hydroxytetradecanoyl-CoA in the cytosol. 3-hydroxyacyl-CoA dehydrogenase (3-oxotetradecanoyl-CoA) (EC 1.1.1.211, 1.1.1.35), encoded by 411471.5.peg.2493 or 411471.5.peg.3229.
- H+ + NADH + 3-oxopalmitoyl-CoA(4-) <=> NAD+ + (S)-3-Hydroxyhexadecanoyl-CoA in the cytosol. 3-hydroxyacyl-CoA dehydrogenase (3-oxohexadecanoyl-CoA) (EC 1.1.1.211, 1.1.1.35), encoded by 411471.5.peg.2493 or 411471.5.peg.3229.
- NAD+ + (2S,3S)-3-hydroxy-2-methylbutanoyl-CoA(4-) <=> H+ + NADH + 2-methylacetoacetyl-CoA(4-) in the cytosol. 3-hydroxyacyl-CoA dehydrogenase (2-Methylacetoacetyl-CoA) (EC 1.1.1.178, 1.1.1.35), encoded by 411471.5.peg.2493 or 411471.5.peg.3229.
- NAD+ + (3S)-3-Hydroxyadipyl-CoA => H+ + NADH + 3-Oxoadipyl-CoA in the cytosol. 3-hydroxyadipyl-CoA dehydrogenase (NADH) (EC 1.1.1.157, 1.1.1.35), encoded by 411471.5.peg.2493 or 411471.5.peg.3229.
- H+ + Malonyl-[acyl-carrier protein] + Acetyl-ACP => acyl carrier protein + Acetoacetyl-ACP + CO2 in the cytosol. beta-ketoacyl-ACP synthase (EC 2.3.1.-, 2.3.1.179, 2.3.1.180), encoded by (411471.5.peg.1215 and 411471.5.peg.1219) or (411471.5.peg.4288 and 411471.5.peg.4292).
- H+ + NADPH + Acetoacetyl-ACP <=> NADP+ + (3R)-3-Hydroxyacyl-[acyl-carrier protein] in the cytosol. 3-oxoacyl-[acyl-carrier-protein] reductase (n-C4:0) (EC 1.1.1.100), encoded by 411471.5.peg.1216 or 411471.5.peg.1293 or 411471.5.peg.1310 or 411471.5.peg.1637 or 411471.5.peg.3588 or 411471.5.peg.3886 or 411471.5.peg.4289 or 411471.5.peg.4366 or 411471.5.peg.4383 or 411471.5.peg.4692 or 411471.5.peg.545 or 411471.5.peg.842.
- (3R)-3-Hydroxyacyl-[acyl-carrier protein] => H2O + But-2-enoyl-[acyl-carrier protein] in the cytosol. 3-hydroxyacyl-[acyl-carrier-protein] dehydratase (n-C4:0) (EC 4.2.1.58), encoded by 411471.5.peg.1214 or 411471.5.peg.4287.
- 2 H+ + NADPH + Malonyl-[acyl-carrier protein] + Myristoyl-ACP (n-C14:0ACP) => NADP+ + acyl carrier protein + R-3-hydroxypalmitoyl-[acyl-carrier protein] + CO2 in the cytosol. 3-hydroxy-palmetoyl-ACP synthesis, no gene assigned.

Genes: 411471.5.peg.1214, 411471.5.peg.4287, 411471.5.peg.1216, 411471.5.peg.1293, 411471.5.peg.1310, 411471.5.peg.1637, 411471.5.peg.3588, 411471.5.peg.3886, 411471.5.peg.4289, 411471.5.peg.4366, 411471.5.peg.4383, 411471.5.peg.4692, 411471.5.peg.545, 411471.5.peg.842, 411471.5.peg.1215, 411471.5.peg.1219, 411471.5.peg.4288, 411471.5.peg.4292, 411471.5.peg.2492, 411471.5.peg.3228, 411471.5.peg.2493, 411471.5.peg.3229

Subsystem: Fatty acid synthesis